A KEGG organism pathway
Organism: Synechococcus sp. CBW1002 (Prokaryotes > Bacteria > Cyanobacteriota > Synechococcus)
Derived from the reference map by orthology, which does not show that the pathway is active here.
Only part of this genome's gene assignments is listed here.

[Reactions]
- 1,2-Diacyl-sn-glycerol => Phosphatidate. ATP + 1,2-Diacyl-sn-glycerol <=> ADP + Phosphatidate (R02240, EC 2.7.1.107). Catalysed by diacylglycerol kinase (ATP): H8F24_02740.
- 1-Acyl-sn-glycerol 3-phosphate => Phosphatidate. Phosphatidate + CoA <=> 1-Acyl-sn-glycerol 3-phosphate + Acyl-CoA (R02241, EC 2.3.1.51). Catalysed by 1-acyl-sn-glycerol-3-phosphate acyltransferase: H8F24_02510.
- sn-Glycerol 3-phosphate => 1-Acyl-sn-glycerol 3-phosphate. Acyl phosphate + sn-Glycerol 3-phosphate <=> 1-Acyl-sn-glycerol 3-phosphate + Orthophosphate (R12241, EC 2.3.1.275). Catalysed by acyl phosphate:glycerol-3-phosphate acyltransferase: plsY (H8F24_13085).

Name of this pathway: Glycerophospholipid metabolism - Synechococcus sp. CBW1002
KEGG pathway synz00564
Class: Metabolism > Lipid metabolism
